KBase model GCF_000196495.1: Nicotinate and nicotinamide metabolism
Organism: Aliivibrio salmonicida LFI1238
11 reactions and 12 genes.
The model file names no subsystems; reactions are grouped by the subsystem or pathway that their identifiers have in BiGG, VMH, KEGG or MetaCyc, so a group may be only a fragment of its pathway.

1. Nicotinamide ribonucleotide phosphohydrolase (rxn01670_c0), EC 3.1.3.5
   H2O + Nicotinamide ribonucleotide → Phosphate + N-Ribosylnicotinamide  (cytosol)
   Genes: VSAL_RS04490 and VSAL_RS18445

2. N-Ribosylnicotinamide:orthophosphate ribosyltransferase (rxn01646_c0), EC 2.4.2.1
   Phosphate + N-Ribosylnicotinamide ⇌ H+ + Nicotinamide + Ribose 1-phosphate  (cytosol)
   Genes: VSAL_RS18480

3. Nicotinate D-ribonucleoside:orthophosphate ribosyltransferase (rxn01647_c0), EC 2.4.2.1
   Phosphate + Nicotinate D-ribonucleoside ⇌ H+ + Niacin + Ribose 1-phosphate  (cytosol)
   Genes: VSAL_RS18480

4. NADPH:NAD+ oxidoreductase (B-specific) (rxn00083_c0), EC 1.6.1.1, 1.6.1.2, 1.6.1.3
   NAD + NADPH ⇌ NADH + NADP  (cytosol)
   Genes: VSAL_RS15200 or VSAL_RS19285 or VSAL_RS19290

5. ATP:NAD+ 2'-phosphotransferase (rxn00077_c0), EC 2.7.1.23
   ATP + NAD ⇌ NADP + ADP + H+  (cytosol)
   Genes: VSAL_RS12935

6. L-aspartate:oxygen oxidoreductase (rxn00338_c0), EC 1.4.3.16
   O2 + L-Aspartate → H2O2 + H+ + Iminoaspartate  (cytosol)
   Genes: VSAL_RS13230

7. glycerone phosphate:iminosuccinate alkyltransferase (cyclizing) (rxn02988_c0), EC 2.5.1.72
   Glycerone-phosphate + Iminoaspartate → 2 H2O + Phosphate + Quinolinate  (cytosol)
   Genes: VSAL_RS09985

8. Nicotinate-nucleotide:pyrophosphate phosphoribosyltransferase (carboxylating) (rxn02402_c0), EC 2.4.2.19
   H+ + PRPP + Quinolinate → CO2 + PPi + Nicotinate ribonucleotide  (cytosol)
   Genes: VSAL_RS13780

9. Nicotinate D-ribonucleotide phosphohydrolase (rxn02400_c0), EC 3.1.3.5
   H2O + Nicotinate ribonucleotide ⇌ Phosphate + Nicotinate D-ribonucleoside  (cytosol)
   Genes: VSAL_RS04490 and VSAL_RS18445

10. ATP:nicotinamide-nucleotide adenylyltransferase (rxn02155_c0), EC 2.7.7.1, 2.7.7.18
   ATP + Nicotinate ribonucleotide ⇌ PPi + Deamido-NAD  (cytosol)
   Genes: VSAL_RS19210

11. deamido-NAD+:ammonia ligase (AMP-forming) (rxn00138_c0), EC 6.3.1.5, 6.3.5.1
   ATP + NH3 + Deamido-NAD → NAD + PPi + AMP + 2 H+  (cytosol)
   Genes: VSAL_RS19205